bin28.mdl (vicru93/Community-scale-metabolic-modelling-in-AD): Transport, extracellular
Organism: an organism or community that the file does not name
15 reactions and 8 genes.
The model file names no subsystems; reactions are grouped by the subsystem or pathway that their identifiers have in BiGG, VMH, KEGG or MetaCyc, so a group may be only a fragment of its pathway.

reaction | equation | compartment | EC | gene rule | PMID
H2Ot5 | H2O [extracellular space] ⇌ H2O [cytosol] | several | - | bin28.fa_assembly.RAST.CDS.287_mRNA and bin28.fa_assembly.RAST.CDS.287 | -
potassium irreversible transport via proton symporter | H+ [extracellular space] + K+ [extracellular space] ⇌ H+ [cytosol] + K+ [cytosol] | several | 2.A.37.-.- | (bin28.fa_assembly.RAST.CDS.1599_mRNA and bin28.fa_assembly.RAST.CDS.1599) or (bin28.fa_assembly.RAST.CDS.1590_mRNA and bin28.fa_assembly.RAST.CDS.1590) | -
Uridine permease | H+ [extracellular space] + Uridine [extracellular space] ⇌ H+ [cytosol] + Uridine [cytosol] | several | - | bin28.fa_assembly.RAST.CDS.1801 and bin28.fa_assembly.RAST.CDS.1801_mRNA | -
Transport of deoxycytidine, extracellular | H+ [extracellular space] + Deoxycytidine [extracellular space] ⇌ H+ [cytosol] + Deoxycytidine [cytosol] | several | - | bin28.fa_assembly.RAST.CDS.1801 and bin28.fa_assembly.RAST.CDS.1801_mRNA | -
Guanosine ion-coupled transport | H+ [extracellular space] + Guanosine [extracellular space] ⇌ H+ [cytosol] + Guanosine [cytosol] | several | - | bin28.fa_assembly.RAST.CDS.1801 and bin28.fa_assembly.RAST.CDS.1801_mRNA | -
deoxyuridine transport in via proton symport (periplasm) | H+ [extracellular space] + Deoxyuridine [extracellular space] ⇌ H+ [cytosol] + Deoxyuridine [cytosol] | several | - | bin28.fa_assembly.RAST.CDS.1801 and bin28.fa_assembly.RAST.CDS.1801_mRNA | -
deoxyinosine transport in via proton symport (periplasm) | H+ [extracellular space] + Deoxyinosine [extracellular space] ⇌ H+ [cytosol] + Deoxyinosine [cytosol] | several | - | bin28.fa_assembly.RAST.CDS.1801 and bin28.fa_assembly.RAST.CDS.1801_mRNA | -
deoxyguanosine transport in via proton symport (periplasm) | H+ [extracellular space] + Deoxyguanosine [extracellular space] ⇌ H+ [cytosol] + Deoxyguanosine [cytosol] | several | - | bin28.fa_assembly.RAST.CDS.1801 and bin28.fa_assembly.RAST.CDS.1801_mRNA | -
Ammonia transport via diffusion | NH3 [extracellular space] ⇌ NH3 [cytosol] | several | - | - | -
O2 transport via diffusion | O2 [extracellular space] → O2 [cytosol] | several | - | - | -
Methanol diffusion | Methanol [extracellular space] ⇌ Methanol [cytosol] | several | - | - | -
S-adenosylmethionine permease SAM3 | S-Adenosyl-L-methionine [extracellular space] + H+ [extracellular space] → S-Adenosyl-L-methionine [cytosol] + H+ [cytosol] | several | - | - | -
Thiamine transporter | H+ [extracellular space] + Thiamin [extracellular space] → Thiamin [cytosol] + H+ [cytosol] | several | - | - | -
GABA-specific permease | H+ [extracellular space] + 5-Aminolevulinate [extracellular space] → H+ [cytosol] + 5-Aminolevulinate [cytosol] | several | - | - | -
NADP transporter | NADP [extracellular space] → NADP [cytosol] | several | - | - | -

Genes: bin28.fa_assembly.RAST.CDS.287_mRNA, bin28.fa_assembly.RAST.CDS.287, bin28.fa_assembly.RAST.CDS.1599_mRNA, bin28.fa_assembly.RAST.CDS.1599, bin28.fa_assembly.RAST.CDS.1590_mRNA, bin28.fa_assembly.RAST.CDS.1590, bin28.fa_assembly.RAST.CDS.1801, bin28.fa_assembly.RAST.CDS.1801_mRNA